A KEGG organism pathway
Organism: Enterococcus faecalis OG1RF (Prokaryotes > Bacteria > Bacilli > Enterococcus)
Projected from a reference pathway through KEGG orthologs, so not all of it need apply to this organism.

## Interactions and regulation (reference wiring, genes placed by orthology)
- dltD binds dtlB.
- dltC binds D-Alanine.

## Genes
- htrA (OG1RF_12305): serine protease HtrA [K04771; EC 3.4.21.107]
- tig2 (OG1RF_11253): peptidylprolyl isomerase [K03767; EC 5.2.1.8]
- dltA (OG1RF_12112): D-alanine--D-alanyl carrier protein ligase subunit 1 [K03367; EC 6.1.1.13]
- dtlB (OG1RF_12111): D-alanine transfer protein DltB [K03739]
- dltC (OG1RF_12110): D-alanine--D-alanyl carrier protein ligase subunit 2 [K14188; EC 6.1.1.13]
- dltD (OG1RF_12109): D-alanyl-lipoteichoic acid biosynthesis protein DltD [K03740]
- OG1RF_10029: hypothetical protein [K14205; EC 2.3.2.3]
- OG1RF_10760: Lysyl-tRNA synthetase (class II) [K14205; EC 2.3.2.3]

Name of this pathway: Cationic antimicrobial peptide (CAMP) resistance - Enterococcus faecalis OG1RF
KEGG pathway efi01503
Class: Human Diseases > Drug resistance: antimicrobial
